A KEGG organism pathway
Organism: Hypericibacter terrae (Prokaryotes > Bacteria > Alphaproteobacteria > Hypericibacter) (part 3 of 9)
Genes are placed on KEGG's reference pathway by orthology. The organism may not use every step.

## Reaction sequence 24
1) Glycine + Lipoylprotein <=> [Protein]-S8-aminomethyldihydrolipoyllysine + CO2 (R03425, EC 1.4.4.2). Catalysed by glycine cleavage system P protein (glycine dehydrogenase) subunit 1: gcvPA (FRZ44_08010); glycine cleavage system P protein (glycine dehydrogenase) subunit 2: FRZ44_08030.
2) [Protein]-S8-aminomethyldihydrolipoyllysine + Tetrahydrofolate <=> Dihydrolipoylprotein + 5,10-Methylenetetrahydrofolate + Ammonia (R04125, EC 2.1.2.10). Catalysed by glycine cleavage system T protein (aminomethyltransferase): FRZ44_07990, FRZ44_15540, FRZ44_22590.
3) Dihydrolipoylprotein <=> Lipoylprotein. Dihydrolipoylprotein + NAD+ <=> Lipoylprotein + NADH + H+ (R03815, EC 1.8.1.4). Catalysed by dihydrolipoyl dehydrogenase: FRZ44_25360, lpdA.
4) From the substrate of step 2: Glycine + Tetrahydrofolate <=> Ammonia + 5,10-Methylenetetrahydrofolate. Glycine + Tetrahydrofolate + NAD+ <=> 5,10-Methylenetetrahydrofolate + Ammonia + CO2 + NADH + H+ (R01221, EC 1.4.1.27). Catalysed by glycine cleavage system P protein (glycine dehydrogenase) subunit 1: gcvPA; glycine cleavage system P protein (glycine dehydrogenase) subunit 2: FRZ44_08030; dihydrolipoyl dehydrogenase: FRZ44_25360, lpdA; glycine cleavage system T protein (aminomethyltransferase): FRZ44_07990, FRZ44_15540, FRZ44_22590; glycine cleavage system H protein: gcvH (FRZ44_08000).

## Reaction sequence 25
1) 3-Methyl-2-oxobutanoic acid + Acetyl-CoA <=> alpha-Isopropylmalate. alpha-Isopropylmalate + CoA <=> Acetyl-CoA + 3-Methyl-2-oxobutanoic acid + H2O (R01213, EC 2.3.3.13). Catalysed by 2-isopropylmalate synthase: leuA (FRZ44_11990), leuA (FRZ44_17960), FRZ44_37220.
2) alpha-Isopropylmalate => (2R,3S)-3-Isopropylmalate. alpha-Isopropylmalate <=> 2-Isopropylmaleate + H2O (R03968, EC 4.2.1.33). Catalysed by 3-isopropylmalate/(R)-2-methylmalate dehydratase large subunit: leuC (FRZ44_49080); 3-isopropylmalate/(R)-2-methylmalate dehydratase small subunit: leuD (FRZ44_49020). Then: (2R,3S)-3-Isopropylmalate <=> 2-Isopropylmaleate + H2O (R04001, EC 4.2.1.33). Catalysed by 3-isopropylmalate/(R)-2-methylmalate dehydratase large subunit: leuC; 3-isopropylmalate/(R)-2-methylmalate dehydratase small subunit: leuD.
3) (2R,3S)-3-Isopropylmalate <=> 4-Methyl-2-oxopentanoate. (2R,3S)-3-Isopropylmalate + NAD+ <=> (2S)-2-Isopropyl-3-oxosuccinate + NADH + H+ (R04426, EC 1.1.1.85). Catalysed by 3-isopropylmalate dehydrogenase: leuB (FRZ44_48000), leuB (FRZ44_49010). Then: 4-Methyl-2-oxopentanoate + CO2 <=> (2S)-2-Isopropyl-3-oxosuccinate (R01652). Non-enzymatic.

## Reaction sequence 26
1) D-Glucose 1-phosphate <=> dTDP-glucose. dTTP + D-Glucose 1-phosphate <=> Diphosphate + dTDP-glucose (R02328, EC 2.7.7.24). Catalysed by glucose-1-phosphate thymidylyltransferase: FRZ44_32370.
2) dTDP-glucose <=> dTDP-4-oxo-6-deoxy-D-glucose. dTDP-glucose <=> dTDP-4-oxo-6-deoxy-D-glucose + H2O (R06513, EC 4.2.1.46). Catalysed by dTDP-glucose 4,6-dehydratase: spsJ (FRZ44_03460), rffB (FRZ44_32350).
3) dTDP-4-oxo-6-deoxy-D-glucose <=> dTDP-4-dehydro-beta-L-rhamnose (R06514, EC 5.1.3.13). Catalysed by dTDP-4-dehydrorhamnose 3,5-epimerase: FRZ44_07010, FRZ44_24000, FRZ44_32340, FRZ44_34440, FRZ44_35670.
4) dTDP-4-dehydro-beta-L-rhamnose <=> dTDP-L-rhamnose. dTDP-L-rhamnose + NADP+ <=> dTDP-4-dehydro-beta-L-rhamnose + NADPH + H+ (R02777, EC 1.1.1.133). Catalysed by dTDP-4-dehydrorhamnose reductase: FRZ44_32360.

## Reaction sequence 27
1) Octanoyl-[acp] <=> [Lipoyl-carrier protein E2]-N6-octanoyl-L-lysine. Octanoyl-[acp] + Lipoyl-carrier protein E2 <=> [Lipoyl-carrier protein E2]-N6-octanoyl-L-lysine + Acyl-carrier protein (R12427, EC 2.3.1.181). Catalysed by lipoyl(octanoyl) transferase: lipB (FRZ44_29040).
2) [Lipoyl-carrier protein E2]-N6-octanoyl-L-lysine <=> Enzyme N6-(dihydrolipoyl)lysine. [Lipoyl-carrier protein E2]-N6-octanoyl-L-lysine + [Fe-S] cluster scaffold protein carrying a [4Fe-4S]2+ cluster + 2 S-Adenosyl-L-methionine + 2 Reduced [2Fe-2S] ferredoxin + 8 H+ <=> Enzyme N6-(dihydrolipoyl)lysine + [Fe-S] cluster scaffold protein + 2 Hydrogen sulfide + 4 Fe2+ + 2 L-Methionine + 2 5'-Deoxyadenosine + 2 Oxidized [2Fe-2S] ferredoxin (R12423, EC 2.8.1.8). Catalysed by lipoyl synthase: lipA (FRZ44_25320).
3) From the substrate of step 1: Octanoyl-[acp] <=> [Glycine cleavage system H]-N6-octanoyl-L-lysine. Octanoyl-[acp] + Glycine cleavage system H <=> [Glycine cleavage system H]-N6-octanoyl-L-lysine + Acyl-carrier protein (R12428, EC 2.3.1.181). Catalysed by lipoyl(octanoyl) transferase: lipB.
4) [Glycine cleavage system H]-N6-octanoyl-L-lysine <=> Dihydrolipoylprotein. [Glycine cleavage system H]-N6-octanoyl-L-lysine + [Fe-S] cluster scaffold protein carrying a [4Fe-4S]2+ cluster + 2 S-Adenosyl-L-methionine + 2 Reduced [2Fe-2S] ferredoxin + 8 H+ <=> Dihydrolipoylprotein + [Fe-S] cluster scaffold protein + 2 Hydrogen sulfide + 4 Fe2+ + 2 L-Methionine + 2 5'-Deoxyadenosine + 2 Oxidized [2Fe-2S] ferredoxin (R12424, EC 2.8.1.8). Catalysed by lipoyl synthase: lipA.

## Reaction sequence 28
1) 3-Phospho-D-glycerate <=> 3-Phosphonooxypyruvate. 3-Phospho-D-glycerate + NAD+ <=> 3-Phosphonooxypyruvate + NADH + H+ (R01513, EC 1.1.1.95). Catalysed by D-3-phosphoglycerate dehydrogenase / 2-oxoglutarate reductase: FRZ44_17620, serA (FRZ44_51750).
2) 3-Phosphonooxypyruvate <=> O-Phospho-L-serine. O-Phospho-L-serine + 2-Oxoglutarate <=> 3-Phosphonooxypyruvate + L-Glutamate (R04173, EC 2.6.1.52). Catalysed by phosphoserine aminotransferase: FRZ44_51760.
3) O-Phospho-L-serine <=> L-Serine. O-Phospho-L-serine + H2O <=> L-Serine + Orthophosphate (R00582, EC 3.1.3.3). Catalysed by phosphoserine phosphatase: serB (FRZ44_51770).

## Reaction sequence 29
1) L-Glutamate <=> L-Glutamyl 5-phosphate. ATP + L-Glutamate <=> ADP + L-Glutamyl 5-phosphate (R00239, EC 2.7.2.11). Catalysed by glutamate 5-kinase: proB (FRZ44_48210).
2) L-Glutamyl 5-phosphate <=> L-Glutamate 5-semialdehyde. L-Glutamate 5-semialdehyde + Orthophosphate + NADP+ <=> L-Glutamyl 5-phosphate + NADPH + H+ (R03313, EC 1.2.1.41). Catalysed by glutamate-5-semialdehyde dehydrogenase: proA (FRZ44_48220).
3) L-Glutamate 5-semialdehyde <=> (S)-1-Pyrroline-5-carboxylate. L-Glutamate 5-semialdehyde <=> (S)-1-Pyrroline-5-carboxylate + H2O (R03314). Non-enzymatic.
4) (S)-1-Pyrroline-5-carboxylate <=> L-Proline. L-Proline + NADP+ <=> (S)-1-Pyrroline-5-carboxylate + NADPH + H+ (R01251, EC 1.5.1.2). Catalysed by pyrroline-5-carboxylate reductase: proC (FRZ44_09610).

## Reaction sequence 30
1) Propanoyl-CoA <=> (S)-Methylmalonyl-CoA. ATP + Propanoyl-CoA + HCO3- <=> ADP + Orthophosphate + (S)-Methylmalonyl-CoA (R01859, EC 6.4.1.3). Catalysed by propionyl-CoA carboxylase alpha subunit: FRZ44_29070; propionyl-CoA carboxylase beta subunit: FRZ44_29090.
2) (S)-Methylmalonyl-CoA <=> (R)-Methylmalonyl-CoA. (R)-Methylmalonyl-CoA <=> (S)-Methylmalonyl-CoA (R02765, EC 5.1.99.1). Catalysed by methylmalonyl-CoA/ethylmalonyl-CoA epimerase: FRZ44_24370.
3) (R)-Methylmalonyl-CoA <=> Succinyl-CoA (R00833, EC 5.4.99.2). Catalysed by methylmalonyl-CoA mutase: FRZ44_45170.

## Reaction sequence 31
1) Phosphatidylethanolamine <=> Phosphatidyl-N-methylethanolamine. S-Adenosyl-L-methionine + Phosphatidylethanolamine <=> S-Adenosyl-L-homocysteine + Phosphatidyl-N-methylethanolamine (R02056, EC 2.1.1.17). Catalysed by phosphatidylethanolamine/phosphatidyl-N-methylethanolamine N-methyltransferase: pmtA (FRZ44_50650).
2) Phosphatidyl-N-methylethanolamine <=> Phosphatidyl-N-dimethylethanolamine. S-Adenosyl-L-methionine + Phosphatidyl-N-methylethanolamine <=> S-Adenosyl-L-homocysteine + Phosphatidyl-N-dimethylethanolamine (R03424, EC 2.1.1.71). Catalysed by phosphatidylethanolamine/phosphatidyl-N-methylethanolamine N-methyltransferase: pmtA.
3) Phosphatidyl-N-dimethylethanolamine <=> Phosphatidylcholine. S-Adenosyl-L-methionine + Phosphatidyl-N-dimethylethanolamine <=> S-Adenosyl-L-homocysteine + Phosphatidylcholine (R01320, EC 2.1.1.71). Catalysed by phosphatidylethanolamine/phosphatidyl-N-methylethanolamine N-methyltransferase: pmtA.

## Reaction sequence 32
1) Phosphatidate <=> CDP-diacylglycerol. CTP + Phosphatidate <=> Diphosphate + CDP-diacylglycerol (R01799, EC 2.7.7.41). Catalysed by phosphatidate cytidylyltransferase: cdsA (FRZ44_10850), FRZ44_24540.
2) CDP-diacylglycerol <=> Phosphatidylserine. CDP-diacylglycerol + L-Serine <=> CMP + Phosphatidylserine (R01800, EC 2.7.8.8). Catalysed by CDP-diacylglycerol---serine O-phosphatidyltransferase: FRZ44_35000.
3) Phosphatidylserine <=> Phosphatidylethanolamine. Phosphatidylserine <=> Phosphatidylethanolamine + CO2 (R02055, EC 4.1.1.65). Catalysed by phosphatidylserine decarboxylase: psd (FRZ44_35010).

## Reaction sequence 33
1) Carbamoyl phosphate + L-Ornithine <=> L-Citrulline. Carbamoyl phosphate + L-Ornithine <=> Orthophosphate + L-Citrulline (R01398, EC 2.1.3.3). Catalysed by ornithine carbamoyltransferase: argF (FRZ44_06080), arcB (FRZ44_18940).
2) L-Citrulline + L-Aspartate <=> N-(L-Arginino)succinate. ATP + L-Citrulline + L-Aspartate <=> AMP + Diphosphate + N-(L-Arginino)succinate (R01954, EC 6.3.4.5). Catalysed by argininosuccinate synthase: argG (FRZ44_50550).
3) N-(L-Arginino)succinate <=> L-Arginine + Fumarate. N-(L-Arginino)succinate <=> Fumarate + L-Arginine (R01086, EC 4.3.2.1). Catalysed by argininosuccinate lyase: argH (FRZ44_46410).

## Reaction sequence 34
1) D-Fructose 6-phosphate <=> D-Mannose 6-phosphate. D-Mannose 6-phosphate <=> D-Fructose 6-phosphate (R00772, EC 5.3.1.8). Catalysed by mannose-1-phosphate guanylyltransferase / mannose-6-phosphate isomerase: FRZ44_39070.
2) D-Mannose 6-phosphate <=> D-Mannose 1-phosphate (R01818, EC 5.4.2.8). Catalysed by phosphomannomutase: FRZ44_13990.
3) D-Mannose 1-phosphate <=> GDP-mannose. GTP + D-Mannose 1-phosphate <=> Diphosphate + GDP-mannose (R00885, EC 2.7.7.13). Catalysed by mannose-1-phosphate guanylyltransferase / mannose-6-phosphate isomerase: FRZ44_39070.

## Reaction sequence 35
1) L-Serine <=> O-Acetyl-L-serine. L-Serine + Acetyl-CoA <=> O-Acetyl-L-serine + CoA (R00586, EC 2.3.1.30). Catalysed by serine O-acetyltransferase: FRZ44_14820, FRZ44_35690.
2) O-Acetyl-L-serine + Hydrogen sulfide <=> L-Cysteine. O-Acetyl-L-serine + Hydrogen sulfide <=> L-Cysteine + Acetate (R00897, EC 2.5.1.47). Catalysed by cysteine synthase: cysK (FRZ44_15210), cysK2 (FRZ44_23390), FRZ44_53900.

## Reaction sequence 36
1) L-Arginine <=> L-Ornithine. L-Arginine + H2O <=> L-Ornithine + Urea (R00551, EC 3.5.3.1). Catalysed by arginase: argI2 (FRZ44_48770).
2) L-Ornithine <=> Putrescine. L-Ornithine <=> Putrescine + CO2 (R00670, EC 4.1.1.17). Catalysed by ornithine decarboxylase: FRZ44_06990, FRZ44_30100.

## Reaction sequence 37
1) L-Serine + L-Homocysteine <=> L-Cystathionine. L-Serine + L-Homocysteine <=> L-Cystathionine + H2O (R01290, EC 4.2.1.22). Catalysed by cystathionine beta-synthase: FRZ44_30130.
2) L-Cystathionine <=> L-Cysteine. L-Cystathionine + H2O <=> L-Cysteine + Ammonia + 2-Oxobutanoate (R01001, EC 4.4.1.1). Catalysed by cystathionine gamma-lyase: FRZ44_30140.

## Reaction sequence 38
1) L-Glutamate <=> gamma-L-Glutamyl-L-cysteine. ATP + L-Glutamate + L-Cysteine <=> ADP + Orthophosphate + gamma-L-Glutamyl-L-cysteine (R00894, EC 6.3.2.2). Catalysed by glutamate---cysteine ligase: gsh1 (FRZ44_07740).
2) gamma-L-Glutamyl-L-cysteine <=> Glutathione. ATP + gamma-L-Glutamyl-L-cysteine + Glycine <=> ADP + Orthophosphate + Glutathione (R00497, EC 6.3.2.3). Catalysed by glutathione synthase: gshB (FRZ44_51450).

## Reaction sequence 39
1) (S)-Malate <=> Pyruvate + CO2. (S)-Malate + NADP+ <=> Pyruvate + CO2 + NADPH + H+ (R00216, EC 1.1.1.40). Catalysed by malate dehydrogenase (oxaloacetate-decarboxylating)(NADP+): maeB (FRZ44_29030), FRZ44_50950.
2) Pyruvate <=> Phosphoenolpyruvate. ATP + Pyruvate + Orthophosphate <=> AMP + Phosphoenolpyruvate + Diphosphate (R00206, EC 2.7.9.1). Catalysed by pyruvate, orthophosphate dikinase: FRZ44_13190.

## Reaction sequence 40
1) L-Proline <=> (S)-1-Pyrroline-5-carboxylate. L-Proline + Quinone <=> (S)-1-Pyrroline-5-carboxylate + Hydroquinone (R01253, EC 1.5.5.2). Catalysed by RHH-type transcriptional regulator, proline utilization regulon repressor / proline dehydrogenase / delta 1-pyrroline-5-carboxylate dehydrogenase: putA (FRZ44_13660).
2) (S)-1-Pyrroline-5-carboxylate <=> L-Glutamate 5-semialdehyde. L-Glutamate 5-semialdehyde <=> (S)-1-Pyrroline-5-carboxylate + H2O (R03314). Non-enzymatic.
3) L-Glutamate 5-semialdehyde <=> L-Glutamate. L-Glutamate 5-semialdehyde + NADP+ + H2O <=> L-Glutamate + NADPH + H+ (R13148, EC 1.2.1.88). Catalysed by RHH-type transcriptional regulator, proline utilization regulon repressor / proline dehydrogenase / delta 1-pyrroline-5-carboxylate dehydrogenase: putA.

## Reaction sequence 41
1) GDP-mannose <=> GDP-4-dehydro-6-deoxy-D-mannose. GDP-mannose <=> GDP-4-dehydro-6-deoxy-D-mannose + H2O (R00888, EC 4.2.1.47). Catalysed by GDPmannose 4,6-dehydratase: gmd (FRZ44_08360).
2) GDP-4-dehydro-6-deoxy-D-mannose <=> GDP-L-fucose. GDP-L-fucose + NADP+ <=> GDP-4-dehydro-6-deoxy-D-mannose + NADPH + H+ (R05692, EC 1.1.1.271). Catalysed by GDP-L-fucose synthase: fcl (FRZ44_08370).

## Reaction sequence 42
1) UDP-glucose <=> UDP-glucuronate. UDP-glucose + H2O + 2 NAD+ <=> UDP-glucuronate + 2 NADH + 2 H+ (R00286, EC 1.1.1.22). Catalysed by UDPglucose 6-dehydrogenase: FRZ44_03400, FRZ44_13980.
2) UDP-glucuronate <=> UDP-D-galacturonate (R01385, EC 5.1.3.6). Catalysed by UDP-glucuronate 4-epimerase: lspL (FRZ44_41830).

## Reaction sequence 43 (genes listed for only part of it)
1) Acetyl-CoA <=> Acetoacetyl-CoA. Reaction R00238 (phbA, FRZ44_29890, yfcY, atoB, FRZ44_52860, FRZ44_49360), as in step 28 of reaction sequence 2.
2) Acetoacetyl-CoA <=> (R)-3-Hydroxybutanoyl-CoA. (R)-3-Hydroxybutanoyl-CoA + NADP+ <=> Acetoacetyl-CoA + NADPH + H+ (R01977, EC 1.1.1.36). Catalysed by acetoacetyl-CoA reductase: FRZ44_46760.
3) (R)-3-Hydroxybutanoyl-CoA <=> Crotonoyl-CoA. (R)-3-Hydroxybutanoyl-CoA <=> Crotonoyl-CoA + H2O (R03027, EC 4.2.1.55). Catalysed by 3-hydroxybutyryl-CoA dehydratase: phaJ (FRZ44_06890).
4) Crotonoyl-CoA <=> (2S)-Ethylmalonyl-CoA. (2S)-Ethylmalonyl-CoA + NADP+ <=> Crotonoyl-CoA + CO2 + NADPH + H+ (R09291, EC 1.3.1.85). Catalysed by crotonyl-CoA carboxylase/reductase: FRZ44_46290.
5) (2S)-Ethylmalonyl-CoA <=> (2R)-Ethylmalonyl-CoA (R09979, EC 5.1.99.1). Catalysed by methylmalonyl-CoA/ethylmalonyl-CoA epimerase: FRZ44_24370.
6) (2R)-Ethylmalonyl-CoA <=> (2S)-Methylsuccinyl-CoA (R09292, EC 5.4.99.63). Catalysed by ethylmalonyl-CoA mutase: FRZ44_46210.
7) (2S)-Methylsuccinyl-CoA <=> 2-Methylfumaryl-CoA. (2S)-Methylsuccinyl-CoA + Electron-transferring flavoprotein <=> 2-Methylfumaryl-CoA + Reduced electron-transferring flavoprotein (R09293, EC 1.3.8.12). Catalysed by (2S)-methylsuccinyl-CoA dehydrogenase: FRZ44_46300.
8) 2-Methylfumaryl-CoA <=> L-erythro-3-Methylmalyl-CoA. L-erythro-3-Methylmalyl-CoA <=> 2-Methylfumaryl-CoA + H2O (R05076, EC 4.2.1.148). Catalysed by 2-methylfumaryl-CoA hydratase: mch (FRZ44_48910).
9) L-erythro-3-Methylmalyl-CoA <=> Propanoyl-CoA + Glyoxylate. Propanoyl-CoA + Glyoxylate <=> L-erythro-3-Methylmalyl-CoA (R00934, EC 4.1.3.24). Catalysed by malyl-CoA/(S)-citramalyl-CoA lyase: FRZ44_44960.
10) Glyoxylate <=> L-Malyl-CoA. L-Malyl-CoA <=> Acetyl-CoA + Glyoxylate (R00473, EC 4.1.3.24). Catalysed by malyl-CoA/(S)-citramalyl-CoA lyase: FRZ44_44960.
11) L-Malyl-CoA <=> (S)-Malate. Reaction R10612. No gene is listed for this step.
12) From the product of step 9: Propanoyl-CoA <=> (S)-Methylmalonyl-CoA. Reaction R01859 (FRZ44_29070, FRZ44_29090), as in step 1 of reaction sequence 30.
13) (S)-Methylmalonyl-CoA <=> (R)-Methylmalonyl-CoA. Reaction R02765 (FRZ44_24370), as in step 2 of reaction sequence 30.
14) (R)-Methylmalonyl-CoA <=> Succinyl-CoA. Reaction R00833 (FRZ44_45170), as in step 3 of reaction sequence 30.

## Reaction sequence 44 (genes listed for only part of it)
1) Acetyl-CoA <=> Malonyl-CoA. ATP + Acetyl-CoA + HCO3- <=> ADP + Orthophosphate + Malonyl-CoA (R00742, EC 6.4.1.2). Catalysed by acetyl-CoA carboxylase, biotin carboxylase subunit: FRZ44_14590; acetyl-CoA carboxylase carboxyl transferase subunit alpha: accA (FRZ44_44900); acetyl-CoA carboxylase biotin carboxyl carrier protein: FRZ44_06510, FRZ44_14600.
2) Malonyl-CoA <=> 3-Oxopropanoate. Reaction R00740. No gene is listed for this step.
3) 3-Oxopropanoate <=> 3-Hydroxypropanoate. Reaction R09289. No gene is listed for this step.
4) 3-Hydroxypropanoate <=> 3-Hydroxypropionyl-CoA. Reaction R09286. No gene is listed for this step.
5) 3-Hydroxypropionyl-CoA <=> Propenoyl-CoA. 3-Hydroxypropionyl-CoA <=> Propenoyl-CoA + H2O (R03045, EC 4.2.1.17). Catalysed by enoyl-CoA hydratase: FRZ44_53990.
6) Propenoyl-CoA <=> Propanoyl-CoA. Propanoyl-CoA + NADP+ <=> Propenoyl-CoA + NADPH + H+ (R00919, EC 1.3.1.-). Catalysed by acrylyl-CoA reductase (NADPH): FRZ44_39050.
7) Propanoyl-CoA <=> (S)-Methylmalonyl-CoA. Reaction R01859 (FRZ44_29070, FRZ44_29090), as in step 1 of reaction sequence 30.
8) (S)-Methylmalonyl-CoA <=> (R)-Methylmalonyl-CoA. Reaction R02765 (FRZ44_24370), as in step 2 of reaction sequence 30.
9) (R)-Methylmalonyl-CoA <=> Succinyl-CoA. Reaction R00833 (FRZ44_45170), as in step 3 of reaction sequence 30.
10) Succinyl-CoA <=> Succinate. Reaction R00406. No gene is listed for this step.
11) Succinate <=> Fumarate. Reaction R02164 (sdhA, FRZ44_33230, sdhB, FRZ44_33240, sdhC, FRZ44_33250, FRZ44_48880), as in step 8 of reaction sequence 4.
12) Fumarate <=> (S)-Malate. Reaction R01082 (fumC), as in step 9 of reaction sequence 4.
13) (S)-Malate <=> L-Malyl-CoA. Reaction R00406. No gene is listed for this step.
14) L-Malyl-CoA <=> Acetyl-CoA + Glyoxylate. Reaction R00473 (FRZ44_44960), as in step 10 of reaction sequence 43.
15) From the product of step 6: Propanoyl-CoA <=> L-erythro-3-Methylmalyl-CoA. Reaction R00934 (FRZ44_44960), as in step 9 of reaction sequence 43.
16) L-erythro-3-Methylmalyl-CoA <=> 2-Methylfumaryl-CoA. Reaction R05076 (mch), as in step 8 of reaction sequence 43.
17) 2-Methylfumaryl-CoA <=> 3-Methylfumaryl-CoA. Reaction R09283. No gene is listed for this step.
18) 3-Methylfumaryl-CoA <=> (3S)-Citramalyl-CoA. 3-Methylfumaryl-CoA + H2O <=> (3S)-Citramalyl-CoA (R09282, EC 4.2.1.153). Catalysed by 3-methylfumaryl-CoA hydratase: FRZ44_08670.
19) (3S)-Citramalyl-CoA <=> Acetyl-CoA + Pyruvate (R00237, EC 4.1.3.25). Catalysed by malyl-CoA/(S)-citramalyl-CoA lyase: FRZ44_44960.

## Reaction sequence 45
1) Uroporphyrinogen III <=> Precorrin 2. 2 S-Adenosyl-L-methionine + Uroporphyrinogen III <=> 2 S-Adenosyl-L-homocysteine + Precorrin 2 (R03194, EC 2.1.1.107). Catalysed by uroporphyrin-III C-methyltransferase / precorrin-2 dehydrogenase / sirohydrochlorin ferrochelatase: cysG (FRZ44_04060).
2) Precorrin 2 <=> Sirohydrochlorin. Precorrin 2 + NAD+ <=> Sirohydrochlorin + NADH + H+ (R03947, EC 1.3.1.76). Catalysed by uroporphyrin-III C-methyltransferase / precorrin-2 dehydrogenase / sirohydrochlorin ferrochelatase: cysG.
3) Sirohydrochlorin <=> Cobalt-sirohydrochlorin. Sirohydrochlorin + Cobalt ion <=> Cobalt-sirohydrochlorin + 2 H+ (R05807, EC 4.99.1.3). Catalysed by sirohydrochlorin cobaltochelatase: FRZ44_39830.
4) Cobalt-sirohydrochlorin <=> Cobalt-factor III. Cobalt-sirohydrochlorin + S-Adenosyl-L-methionine <=> Cobalt-factor III + S-Adenosyl-L-homocysteine (R05808, EC 2.1.1.151). Catalysed by precorrin-2/cobalt-factor-2 C20-methyltransferase: FRZ44_39800.
5) Cobalt-factor III <=> Cobalt-precorrin 4. S-Adenosyl-L-methionine + Cobalt-factor III + Reduced acceptor <=> S-Adenosyl-L-homocysteine + Cobalt-precorrin 4 + Acceptor (R11580, EC 2.1.1.272). Catalysed by cobalt-precorrin 5A hydrolase / cobalt-factor III methyltransferase / precorrin-3B C17-methyltransferase: cobJ (FRZ44_39790).
6) Cobalt-precorrin 4 <=> Cobalt-precorrin 5A. Cobalt-precorrin 4 + S-Adenosyl-L-methionine <=> Cobalt-precorrin 5A + S-Adenosyl-L-homocysteine (R05810, EC 2.1.1.271). Catalysed by precorrin-4/cobalt-precorrin-4 C11-methyltransferase: cobM (FRZ44_39780).
7) Cobalt-precorrin 5A <=> Cobalt-precorrin 5B. Cobalt-precorrin 5A + H2O <=> Cobalt-precorrin 5B + Acetaldehyde (R07772, EC 3.7.1.12). Catalysed by cobalt-precorrin 5A hydrolase / cobalt-factor III methyltransferase / precorrin-3B C17-methyltransferase: cobJ.
8) Cobalt-precorrin 5B <=> Cobalt-precorrin 6. Cobalt-precorrin 5B + S-Adenosyl-L-methionine <=> Cobalt-precorrin 6 + S-Adenosyl-L-homocysteine (R07773, EC 2.1.1.195). Catalysed by cobalt-precorrin-5B (C1)-methyltransferase: cbiD (FRZ44_39650).
9) Cobalt-precorrin 6 <=> Cobalt-dihydro-precorrin 6. Cobalt-precorrin 6 + NADH + H+ <=> Cobalt-dihydro-precorrin 6 + NAD+ (R05812, EC 1.3.1.106). Catalysed by precorrin-6A/cobalt-precorrin-6A reductase: FRZ44_39660.
10) Cobalt-dihydro-precorrin 6 <=> Cobalt-precorrin 7. Cobalt-dihydro-precorrin 6 + S-Adenosyl-L-methionine <=> Cobalt-precorrin 7 + S-Adenosyl-L-homocysteine + CO2 (R07774, EC 2.1.1.196). Catalysed by precorrin-6B C5,15-methyltransferase / cobalt-precorrin-6B C5,C15-methyltransferase: FRZ44_39810.
11) Cobalt-precorrin 7 <=> Cobalt-precorrin 8. Cobalt-precorrin 7 + S-Adenosyl-L-methionine <=> Cobalt-precorrin 8 + S-Adenosyl-L-homocysteine (R07775, EC 2.1.1.289). Catalysed by precorrin-6B C5,15-methyltransferase / cobalt-precorrin-6B C5,C15-methyltransferase: FRZ44_39810.
12) Cobalt-precorrin 8 <=> Cobyrinate (R05814, EC 5.4.99.60). Catalysed by precorrin-8X/cobalt-precorrin-8 methylmutase: cobH (FRZ44_39820).
13) Cobyrinate <=> Cob(II)yrinate a,c diamide. Cobyrinate + 2 L-Glutamine + 2 ATP + 2 H2O <=> Cob(II)yrinate a,c diamide + 2 L-Glutamate + 2 ADP + 2 Orthophosphate (R05815, EC 6.3.5.11). Catalysed by cobyrinic acid a,c-diamide synthase: FRZ44_39630.

## Reaction sequence 46 (genes listed for only part of it)
1) CO2 + D-Ribulose 1,5-bisphosphate <=> 3-Phospho-D-glycerate. Reaction R00024. No gene is listed for this step.
2) 3-Phospho-D-glycerate <=> 3-Phospho-D-glyceroyl phosphate. Reaction R01512 (pgk), as in step 7 of reaction sequence 7.
3) 3-Phospho-D-glyceroyl phosphate <=> D-Glyceraldehyde 3-phosphate. Reaction R01061 (gapB), as in step 6 of reaction sequence 7.
4) D-Glyceraldehyde 3-phosphate <=> Glycerone phosphate. Reaction R01015 (tpiA), as in step 5 of reaction sequence 7.
5) D-Glyceraldehyde 3-phosphate + Glycerone phosphate <=> D-Fructose 1,6-bisphosphate. Reaction R01068 (FRZ44_52700, FRZ44_41390, FRZ44_21680), as in step 4 of reaction sequence 7.
6) D-Fructose 1,6-bisphosphate <=> D-Fructose 6-phosphate. D-Fructose 1,6-bisphosphate + H2O <=> D-Fructose 6-phosphate + Orthophosphate (R00762, EC 3.1.3.11). Catalysed by fructose-1,6-bisphosphatase II / sedoheptulose-1,7-bisphosphatase: gplX (FRZ44_21230).
7) D-Fructose 6-phosphate + D-Glyceraldehyde 3-phosphate <=> D-Erythrose 4-phosphate + D-Xylulose 5-phosphate. Reaction R01067 (FRZ44_03500, FRZ44_03510, tkt, FRZ44_41330), as in step 8 of reaction sequence 3.
8) D-Erythrose 4-phosphate + Glycerone phosphate <=> Sedoheptulose 1,7-bisphosphate. Sedoheptulose 1,7-bisphosphate <=> Glycerone phosphate + D-Erythrose 4-phosphate (R01829, EC 4.1.2.13). Catalysed by fructose-bisphosphate aldolase, class I: FRZ44_52700; fructose-bisphosphate aldolase, class I: FRZ44_41390.
9) From the product of step 7: D-Erythrose 4-phosphate + D-Fructose 6-phosphate <=> Sedoheptulose 7-phosphate + D-Glyceraldehyde 3-phosphate. Reaction R08575 (FRZ44_03360, tal, FRZ44_15080), as in step 7 of reaction sequence 3.
10) From the product of step 8: Sedoheptulose 1,7-bisphosphate <=> Sedoheptulose 7-phosphate. Sedoheptulose 1,7-bisphosphate + H2O <=> Sedoheptulose 7-phosphate + Orthophosphate (R01845, EC 3.1.3.11, 3.1.3.37). Catalysed by fructose-1,6-bisphosphatase II / sedoheptulose-1,7-bisphosphatase: gplX.
11) Sedoheptulose 7-phosphate + D-Glyceraldehyde 3-phosphate <=> D-Ribose 5-phosphate + D-Xylulose 5-phosphate. Reaction R01641 (FRZ44_03500, FRZ44_03510, tkt, FRZ44_41330), as in step 6 of reaction sequence 3.
12) D-Ribose 5-phosphate <=> D-Ribulose 5-phosphate. Reaction R01056 (rpiA, FRZ44_20570), as in step 5 of reaction sequence 3.
13) From the product of step 11: D-Xylulose 5-phosphate <=> D-Ribulose 5-phosphate. Reaction R01529 (FRZ44_53020), as in step 4 of reaction sequence 3.
14) D-Ribulose 5-phosphate <=> D-Ribulose 1,5-bisphosphate. Reaction R01523. No gene is listed for this step.

## Reaction sequence 47 (genes listed for only part of it)
1) GTP <=> Formamidopyrimidine nucleoside triphosphate. GTP + H2O <=> Formamidopyrimidine nucleoside triphosphate (R00428, EC 3.5.4.16). Catalysed by GTP cyclohydrolase IA: folE (FRZ44_06130).
2) Formamidopyrimidine nucleoside triphosphate <=> 2,5-Diaminopyrimidine nucleoside triphosphate. Formamidopyrimidine nucleoside triphosphate + H2O <=> 2,5-Diaminopyrimidine nucleoside triphosphate + Formate (R05046, EC 3.5.4.16). Catalysed by GTP cyclohydrolase IA: folE.
3) 2,5-Diaminopyrimidine nucleoside triphosphate <=> 2,5-Diamino-6-(5'-triphosphoryl-3',4'-trihydroxy-2'-oxopentyl)-amino-4-oxopyrimidine (R05048, EC 3.5.4.16). Catalysed by GTP cyclohydrolase IA: folE.
4) 2,5-Diamino-6-(5'-triphosphoryl-3',4'-trihydroxy-2'-oxopentyl)-amino-4-oxopyrimidine <=> 7,8-Dihydroneopterin 3'-triphosphate. 7,8-Dihydroneopterin 3'-triphosphate + H2O <=> 2,5-Diamino-6-(5'-triphosphoryl-3',4'-trihydroxy-2'-oxopentyl)-amino-4-oxopyrimidine (R04639, EC 3.5.4.16). Catalysed by GTP cyclohydrolase IA: folE.
5) 7,8-Dihydroneopterin 3'-triphosphate <=> Dihydroneopterin phosphate. Reaction R04638. No gene is listed for this step.
6) Dihydroneopterin phosphate <=> 7,8-Dihydroneopterin. Reaction R04621. No gene is listed for this step.
- Alternative to steps 5-6: 7,8-Dihydroneopterin 3'-triphosphate <=> 7,8-Dihydroneopterin. 7,8-Dihydroneopterin 3'-triphosphate + 3 H2O <=> 7,8-Dihydroneopterin + 3 Orthophosphate (R04620, EC 3.1.3.1). Catalysed by alkaline phosphatase D: FRZ44_53230.
7) 7,8-Dihydroneopterin <=> 6-(Hydroxymethyl)-7,8-dihydropterin. 7,8-Dihydroneopterin <=> Glycolaldehyde + 6-(Hydroxymethyl)-7,8-dihydropterin (R03504, EC 4.1.2.25). Catalysed by 7,8-dihydroneopterin aldolase/epimerase/oxygenase: FRZ44_09870.
8) 6-(Hydroxymethyl)-7,8-dihydropterin <=> 6-Hydroxymethyl-7,8-dihydropterin diphosphate. ATP + 6-(Hydroxymethyl)-7,8-dihydropterin <=> AMP + 6-Hydroxymethyl-7,8-dihydropterin diphosphate (R03503, EC 2.7.6.3). Catalysed by 2-amino-4-hydroxy-6-hydroxymethyldihydropteridine diphosphokinase: FRZ44_20190.
9) From the product of step 7: 6-(Hydroxymethyl)-7,8-dihydropterin <=> Dihydropteroate. 6-(Hydroxymethyl)-7,8-dihydropterin + 4-Aminobenzoate <=> Dihydropteroate + H2O (R03066, EC 2.5.1.15). Catalysed by dihydropteroate synthase: FRZ44_41130.
10) From the product of step 8: 6-Hydroxymethyl-7,8-dihydropterin diphosphate <=> Dihydropteroate. 6-Hydroxymethyl-7,8-dihydropterin diphosphate + 4-Aminobenzoate <=> Diphosphate + Dihydropteroate (R03067, EC 2.5.1.15). Catalysed by dihydropteroate synthase: FRZ44_41130.
11) Dihydropteroate <=> Dihydrofolate. ATP + Dihydropteroate + L-Glutamate <=> ADP + Orthophosphate + Dihydrofolate (R02237, EC 6.3.2.12, 6.3.2.17). Catalysed by dihydrofolate synthase / folylpolyglutamate synthase: folC (FRZ44_01680).
12) Dihydrofolate <=> Tetrahydrofolate. Reaction R00936 or R00939. No gene is listed for this step.

## Reaction sequence 48
1) L-Glutamate <=> L-Glutamyl-tRNA(Glu). tRNA(Glu) + L-Glutamate + ATP <=> L-Glutamyl-tRNA(Glu) + Diphosphate + AMP (R05578, EC 6.1.1.17). Catalysed by glutamyl-tRNA synthetase: gltX2 (FRZ44_24660), gltX1 (FRZ44_37250).
2) L-Glutamyl-tRNA(Glu) <=> (S)-4-Amino-5-oxopentanoate. L-Glutamyl-tRNA(Glu) + NADPH + H+ <=> (S)-4-Amino-5-oxopentanoate + tRNA(Glu) + NADP+ (R04109, EC 1.2.1.70). Catalysed by glutamyl-tRNA reductase: hemA (FRZ44_44630).
3) (S)-4-Amino-5-oxopentanoate <=> 5-Aminolevulinate. 5-Aminolevulinate <=> (S)-4-Amino-5-oxopentanoate (R02272, EC 5.4.3.8). Catalysed by glutamate-1-semialdehyde 2,1-aminomutase: FRZ44_08560, atrB (FRZ44_18370), atrB (FRZ44_18400), FRZ44_19940, FRZ44_22310, hemL (FRZ44_23870), hemL (FRZ44_27670), FRZ44_30420.
4) 5-Aminolevulinate <=> Porphobilinogen. 2 5-Aminolevulinate <=> Porphobilinogen + 2 H2O (R00036, EC 4.2.1.24). Catalysed by porphobilinogen synthase: FRZ44_29970.
5) Porphobilinogen <=> Hydroxymethylbilane. 4 Porphobilinogen + H2O <=> Hydroxymethylbilane + 4 Ammonia (R00084, EC 2.5.1.61). Catalysed by hydroxymethylbilane synthase: hemC (FRZ44_53190).

Name of this pathway: Metabolic pathways - Hypericibacter terrae
KEGG pathway htq01100
